Gut microbiome atlas model msp_0648: Propanoate metabolism
Organism: Holdemanella biformis (metagenomic species pangenome msp_0648)
9 reactions.
The model file names no subsystems; reactions are grouped by the subsystem or pathway that their identifiers have in BiGG, VMH, KEGG or MetaCyc, so a group may be only a fragment of its pathway.

- CoA + Propionyladenylate → AMP + Propionyl-CoA in the cytosol. Propinol adenylate:CoA ligase (AMP-forming) (EC 6.2.1.1, 6.2.1.17), no gene assigned.
- Phosphate + H+ + Propionyl-CoA ⇌ CoA + Propionyl phosphate in the cytosol. acetyl-CoA:phosphate acetyltransferase (EC 2.3.1.8), no gene assigned.
- ADP + Propionyl phosphate → ATP + H+ + Propionate in the cytosol. ATP:acetate phosphotransferase (EC 2.7.2.1, 2.7.2.15), no gene assigned.
- Propionate + Lactoyl-CoA ⇌ Propionyl-CoA + L-Lactate in the cytosol. Acetyl-CoA:propanoate CoA-transferase (EC 2.8.3.1), no gene assigned.
- Propionyl-CoA + Electron-transferring flavoprotein ⇌ Acrylyl-CoA + Reduced electron-transferring flavoprotein in the cytosol. Propanoyl-CoA:(acceptor) 2,3-oxidoreductase (EC 1.3.99.3), no gene assigned.
- NADH + H+ + 2-Oxobutyrate → NAD + 2-Hydroxybutyrate in the cytosol. 2-Hydroxybutyrate:NAD+ oxidoreductase (EC 1.1.1.27), no gene assigned.
- PPi + Propionyladenylate → ATP + H+ + Propionate in the cytosol. Propanoate:CoA ligase (AMP-forming) (EC 6.2.1.1, 6.2.1.17), no gene assigned.
- NADH + H+ + L-Lactaldehyde → NAD + 1,2-Propanediol in the cytosol. Propane-1,2-diol:NAD+ oxidoreductase (EC 1.1.1.77), no gene assigned.
- CoA + 2-Oxobutyrate → Formate + Propionyl-CoA in the cytosol. Acetyl-CoA:formate C-acetyltransferase (EC 2.3.1.54), no gene assigned.